A KEGG organism pathway
Organism: Apibacter sp. B3706
Genes are placed on KEGG's reference pathway by orthology. The organism may not use every step.
Only part of this genome's gene assignments is listed here.

[Reactions]
  L-Aspartate => 4-Phospho-L-aspartate. ATP + L-Aspartate <=> ADP + 4-Phospho-L-aspartate (R00480, EC 2.7.2.4). Catalysed by bifunctional aspartokinase / homoserine dehydrogenase 1: thrA (G8C41_00325).
  (2S,4S)-4-Hydroxy-2,3,4,5-tetrahydrodipicolinate => 2,3,4,5-Tetrahydrodipicolinate. 2,3,4,5-Tetrahydrodipicolinate + NAD+ + H2O <=> (2S,4S)-4-Hydroxy-2,3,4,5-tetrahydrodipicolinate + NADH + H+ (R04198, EC 1.17.1.8). Catalysed by 4-hydroxy-tetrahydrodipicolinate reductase: dapB (G8C41_04105).
  (2S,4S)-4-Hydroxy-2,3,4,5-tetrahydrodipicolinate => 2,3,4,5-Tetrahydrodipicolinate. 2,3,4,5-Tetrahydrodipicolinate + NADP+ + H2O <=> (2S,4S)-4-Hydroxy-2,3,4,5-tetrahydrodipicolinate + NADPH + H+ (R04199, EC 1.17.1.8). Catalysed by 4-hydroxy-tetrahydrodipicolinate reductase: dapB.

The pathway described above: Monobactam biosynthesis - Apibacter sp. B3706
KEGG pathway apic00261
Class: Metabolism > Biosynthesis of other secondary metabolites
